One subsystem of AGORA2 Streptococcus pneumoniae GA47901, a genome-scale metabolic model of Streptococcus pneumoniae GA47901, version 2.01: 11 reactions and 13 genes.

reaction | equation | compartment | EC | gene rule | PMID
3-deoxy-D-arabino-heptulosonate 7-phosphate synthetase | D-Erythrose 4-phosphate + H2O + Phosphoenolpyruvate => 2-Dehydro-3-deoxy-D-arabino-heptonate 7-phosphate + phosphate | cytosol | 4.1.2.15 | unknown gene and (SPAR120_RS11060 or SPAR120_RS11055) and unknown gene | -
3-dehydroquinate synthase | 2-Dehydro-3-deoxy-D-arabino-heptonate 7-phosphate => 3-Dehydroquinate + phosphate | cytosol | 4.2.3.4 | SPAR120_RS09575 | -
3-dehydroquinate dehydratase, irreversible | 3-Dehydroquinate => 3-Dehydroshikimate + H2O | cytosol | 4.2.1.10 | SPAR120_RS09585 | -
shikimate dehydrogenase | 3-Dehydroshikimate + H+ + NADPH <=> NADP+ + Shikimate | cytosol | 1.1.1.25 | SPAR120_RS09580 | -
shikimate kinase | ATP + Shikimate => ADP + H+ + Shikimate 5-phosphate | cytosol | 2.7.1.71 | 760861.3.1345_1.peg | -
3-phosphoshikimate 1-carboxyvinyltransferase | Phosphoenolpyruvate + Shikimate 5-phosphate <=> 5-O-(1-Carboxyvinyl)-3-phosphoshikimate + phosphate | cytosol | 2.5.1.19 | 760861.3.1346_6.peg | -
chorismate synthase | 5-O-(1-Carboxyvinyl)-3-phosphoshikimate => chorismate + phosphate | cytosol | 4.2.3.5 | 760861.3.1349_9.peg | -
chorismate mutase | chorismate => Prephenate | cytosol | 5.4.99.5 | 760861.3.1286_10.peg | -
L-arogenate:2-oxoglutarate aminotransferase | L-Arogenate + Oxaloacetate <=> L-aspartate + Prephenate | cytosol | 2.6.1.57 | 760861.3.1520_21.peg or 760861.3.1949_21.peg or 760861.3.23_18.peg | -
prephenate dehydratase | H+ + Prephenate => CO2 + H2O + keto-phenylpyruvate | cytosol | 4.2.1.51 | 760861.3.1344_13.peg | -
Phenylalanine Transaminase | 2-Oxoglutarate + L-phenylalanine <=> L-glutamate + keto-phenylpyruvate | cytosol | 2.6.1.1, 2.6.1.42, 2.6.1.5, 2.6.1.57, 2.6.1.58, 2.6.1.9 | 760861.3.1520_21.peg or 760861.3.1949_21.peg or 760861.3.23_18.peg | -

Subsystem: Phenylalanine metabolism